99656.0 (lanl/friendlyNets): Carbon fixation in photosynthetic organisms
Organism: [Clostridium] fimetarium
3 reactions and 3 genes.
The model file names no subsystems; reactions are grouped by the subsystem or pathway that their identifiers have in BiGG, VMH, KEGG or MetaCyc, so a group may be only a fragment of its pathway.

- Sedoheptulose 1,7-bisphosphate ⇌ D-Erythrose4-phosphate + Glycerone-phosphate in the cytosol. Sedoheptulose 1,7-bisphosphate D-glyceraldehyde-3-phosphate-lyase (EC 4.1.2.-, 4.1.2.13), encoded by MCM1406474.1 or MCM1406743.1.
- D-fructose-6-phosphate + Glyceraldehyde3-phosphate ⇌ D-Xylulose5-phosphate + D-Erythrose4-phosphate in the cytosol. D-Fructose 6-phosphate:D-glyceraldehyde-3-phosphate glycolaldehyde transferase (EC 2.2.1.1), encoded by MCM1406492.1.
- 6-O-phosphonato-beta-D-fructofuranose + Phosphate → H2O + Acetylphosphate + D-Erythrose4-phosphate in the cytosol. D-fructose-6-phosphate D-erythrose-4-phosphate-lyase (adding phosphate, acetyl-phosphate-forming) (EC 4.1.2.22), no gene assigned.